A KEGG organism pathway
Organism: Burkholderia pseudomallei 1026b (Prokaryotes > Bacteria > Betaproteobacteria > Burkholderia)
Genes are placed on KEGG's reference pathway by orthology. The organism may not use every step.
Only part of this genome's gene assignments is listed here.

## Reactions
- (3S,6R)-6-Isopropenyl-3-methyl-2-oxo-oxepanone => (5R)-6-Hydroxy-5-isopropenyl-2-methylhexanoate. (3S,6R)-6-Isopropenyl-3-methyl-2-oxo-oxepanone + H2O <=> (5R)-6-Hydroxy-5-isopropenyl-2-methylhexanoate (R06391, EC 3.1.1.83). Catalysed by epsilon-lactone hydrolase: BP1026B_I2902.
- (4R,7R)-4-Isopropenyl-7-methyl-2-oxo-oxepanone => (3R)-6-Hydroxy-3-isopropenyl-heptanoate. (4R,7R)-4-Isopropenyl-7-methyl-2-oxo-oxepanone + H2O <=> (3R)-6-Hydroxy-3-isopropenyl-heptanoate (R06390, EC 3.1.1.83). Catalysed by epsilon-lactone hydrolase: BP1026B_I2902.
- Perillyl aldehyde => Perillic acid. Perillyl aldehyde + H2O + NAD+ <=> Perillic acid + NADH + H+ (R06366, EC 1.2.1.3). Catalysed by aldehyde dehydrogenase (NAD+): BP1026B_I1487, BP1026B_I2519.
- (3S,6S)-6-Isopropenyl-3-methyl-2-oxo-oxepanone => (5S)-6-Hydroxy-5-isopropenyl-2-methylhexanoate. (3S,6S)-6-Isopropenyl-3-methyl-2-oxo-oxepanone + H2O <=> (5S)-6-Hydroxy-5-isopropenyl-2-methylhexanoate (R06393, EC 3.1.1.83). Catalysed by epsilon-lactone hydrolase: BP1026B_I2902.
- (4S,7R)-4-Isopropenyl-7-methyl-2-oxo-oxepanone => (3S)-6-Hydroxy-3-isopropenyl-heptanoate. (4S,7R)-4-Isopropenyl-7-methyl-2-oxo-oxepanone + H2O <=> (3S)-6-Hydroxy-3-isopropenyl-heptanoate (R06392, EC 3.1.1.83). Catalysed by epsilon-lactone hydrolase: BP1026B_I2902.

Name of this pathway: Limonene and pinene degradation - Burkholderia pseudomallei 1026b
KEGG pathway bpz00903
Class: Metabolism > Metabolism of terpenoids and polyketides
